One subsystem of iAF692-acetate (desmondlun/MOST), a genome-scale metabolic model of an organism or community that the file does not name: 8 reactions.
The model file names no subsystems; reactions are grouped by the subsystem or pathway that their identifiers have in BiGG, VMH, KEGG or MetaCyc, so a group may be only a fragment of its pathway.

- Co2+ + dihydrosirohydrochlorin => cobalt-precorrin 2 + 3 H+ in the cytosol. sirohydrochlorin cobaltochelatase (EC 4.99.1.3), no gene assigned.
- S-Adenosyl-L-methionine + cobalt-precorrin 4 => S-Adenosyl-L-homocysteine + cobalt-precorrin 5 + H+ in the cytosol. precorrin-4 C11-methyltransferase (EC 2.1.1.133), no gene assigned.
- S-Adenosyl-L-methionine + cobalt-precorrin 5 + H2O => Acetaldehyde + S-Adenosyl-L-homocysteine + cobalt-precorrin 6 + H+ in the cytosol. precorrin-5 C1-methyltransferase (EC 2.1.1.-), no gene assigned.
- adenosyl-cobyric acid + D-1-Aminopropan-2-ol O-phosphate + ATP => Adenosyl cobinamide phosphate + ADP + H+ + Phosphate in the cytosol. adenosylcobinamide-phosphate synthase (EC 6.3.1.10), no gene assigned.
- 2 S-Adenosyl-L-methionine + cobalt-dihydro-precorrin 6 => 2 S-Adenosyl-L-homocysteine + CO2 + cobalt-precorrin 8 + H+ in the cytosol. precorrin-6Y C5 15-methyltransferase decarboxylating (EC 2.1.1.132), no gene assigned.
- cobalt-precorrin 8 <=> Cobyrinate in the cytosol. precorrin-8X methylmutase (EC 5.4.99.60), no gene assigned.
- 2 ATP + Cobyrinate + 2 L-Glutamine + H2O => 2 ADP + Cob II yrinate a c diamide + 2 L-Glutamate + H+ + Diphosphate in the cytosol. Cob II yrinate a c-diamide synthase glutamine-hydrolysing, no gene assigned.
- 2 Cob II yrinate a c diamide + NADH => 2 Cob I yrinate a c diamide + H+ + NAD+ in the cytosol. cob II yrinic acid a c-diamide reductase, no gene assigned.

Subsystem: Vitamins and Cofactor Biosynthesis